Methionine and cysteine metabolism in Bacillus cereus BMG1 7
Subsystem of AGORA2 Bacillus cereus BMG1 7, a genome-scale metabolic model of Bacillus cereus BMG1 7, version 2.01. It holds 38 reactions and 75 genes.

1. 2-Hydroxy-3-keto-5-methylthiopentenyl-1-phosphate isomerase, EC 5.3.2.5
   2-Hydroxy-3-keto-5-methylthiopentenyl-1-phosphate -> 2,3-diketo-5-methylthio-1-phosphopentane  (cytosol)
   Genes: IES_RS06060 or WP_000014192.1

2. Acireductone Synthase (Homo Sapiens)
   2,3-diketo-5-methylthio-1-phosphopentane + H2O -> 1,2-Dihydroxy-5-(Methylthio)Pent-1-En-3-One + H+ + phosphate  (cytosol)
   Genes: IES_RS06055 or WP_000027467.1

3. Acireductone Dixoygenase 1 (Homo Sapiens)
   1,2-Dihydroxy-5-(Methylthio)Pent-1-En-3-One + O2 -> 2-keto-4-methylthiobutyrate + Formate + H+  (cytosol)
   Genes: IES_RS06045

4. 2-keto-4-methylthiobutyrate transamination, EC 2.6.1.5, 2.6.1.57
   2-keto-4-methylthiobutyrate + L-glutamate -> 2-Oxoglutarate + L-methionine  (cytosol)
   Genes: IES_RS06065

5. Methionine Adenosyltransferase, EC 2.5.1.6
   ATP + H2O + L-methionine -> S-Adenosyl-L-methionine + phosphate + Diphosphate  (cytosol)
   Genes: IES_RS02345

6. Methyltransferase, EC 2.1.1.-
   5 Methyltetrahydropteroyltri L glutamate + S-Adenosyl-L-homocysteine + H+ <-> S-Adenosyl-L-methionine + Tetrahydropteroyltri L glutamate  (cytosol)
   Genes: IES_RS06290

7. S-Adenosyl-L-methionine DNA cytosine-5--methyltransferase
   S-Adenosyl-L-methionine + DNA cytosine -> S-Adenosyl-L-homocysteine + DNA 5-methylcytosine + H+  (cytosol)
   Genes: IES_RS04310

8. Adenosylhomocysteinase, EC 3.3.1.1
   S-Adenosyl-L-homocysteine + H2O <-> Adenosine + L-homocysteine  (cytosol)
   Genes: WP_000709540.1 or IES_RS22340 or IES_RS14385 or WP_000184437.1 or IES_RS04900 or IES_RS17735 or WP_000816762.1 or IES_RS22335 or WP_000798712.1 or WP_000806320.1 or WP_000844915.1 or WP_001007254.1

9. O-Acetyl-L-homoserine acetate-lyase, EC 2.5.1.49
   O-Acetyl-L-homoserine + Reduced thioredoxin + thiosulfate(2-) <-> Acetate + H+ + L-homocysteine + Sulfite + Oxidized thioredoxin  (cytosol)
   Genes: IES_RS24630 or IES_RS04910

10. cysteine synthase (Thiosulfate), EC 2.5.1.47
   O-Acetyl-L-serine + Reduced thioredoxin + thiosulfate(2-) <-> Acetate + L-cysteine + H+ + Sulfite + Oxidized thioredoxin  (cytosol)
   Genes: IES_RS23855 or WP_001103880.1 or IES_RS16825

11. Cysteine Desulfhydrase, EC 4.4.1.1
   L-cysteine + H2O -> Hydrogen sulfide + Ammonium + Pyruvate  (cytosol)
   Genes: IES_RS04325 or (IES_RS01590 or IES_RS04905 or WP_001201907.1 or WP_000122307.1 or WP_001175814.1)

12. O-acetylhomoserine (thiol)-lyase, EC 2.5.1.49
   O-Acetyl-L-homoserine + Hydrogen sulfide -> Acetate + H+ + L-homocysteine  (cytosol)
   Genes: 1053196.3.3576.peg

13. Cystathionine Beta-Synthase, EC 4.2.1.22
   L-homocysteine + L-serine -> L-cystathionine + H2O  (cytosol)
   Genes: 1053196.3.2242_5.peg or 1053196.3.3429_5.peg or 1053196.3.847_8.peg

14. Cystathionine G-Lyase, EC 4.4.1.1
   L-cystathionine + H2O -> 2-Oxobutanoate + L-cysteine + Ammonium  (cytosol)
   Genes: IES_RS04325

15. O-Acetyl-L-homoserine succinate-lyase (adding cysteine), EC 2.5.1.48
   O-Acetyl-L-homoserine + L-cysteine -> Acetate + L-cystathionine + H+  (cytosol)
   Genes: 1053196.3.969.peg

16. cystathionine b-lyase, EC 4.4.1.8
   L-cystathionine + H2O -> L-homocysteine + Ammonium + Pyruvate  (cytosol)
   Genes: 1053196.3.968_18.peg

17. Methionine Synthase, EC 2.1.1.13
   5-Methyltetrahydrofolate + L-homocysteine -> H+ + L-methionine + 5,6,7,8-Tetrahydrofolate  (cytosol)
   Genes: 1053196.3.971.peg

18. methionine g lyase, EC 4.4.1.11
   H2O + L-methionine -> 2-Oxobutanoate + Methanethiol + Ammonium  (cytosol)
   Genes: WP_001046617.1

19. L-methionine methanethiol-lyase
   L-methionine <-> 2-Aminobut-2-enoate + Methanethiol  (cytosol)
   Genes: WP_001046617.1

20. L-methionine-S-oxide reductase, reversible, EC 1.8.4.13, 1.8.4.14
   L-Methionine Sulfoxide + Reduced thioredoxin <-> H2O + L-methionine + Oxidized thioredoxin  (cytosol)
   Genes: IES_RS24480 or IES_RS16775

21. 5 methyltetrahydropteroyltriglutamate homocysteine S methyltransferase, EC 2.1.1.14
   5 Methyltetrahydropteroyltri L glutamate + L-homocysteine -> L-methionine + Tetrahydropteroyltri L glutamate  (cytosol)
   Genes: 1053196.3.1240_18.peg

22. 3-sulfolactate bisulfite-lyase
   3-Sulfolactate <-> H+ + Pyruvate + Sulfite  (cytosol)
   Genes: IES_RS23365 or IES_RS25600 or WP_044129442.1 or WP_000610162.1 or IES_RS26450

23. 3-Mercaptopyruvate:Cyanide Sulfurtransferase, EC 2.8.1.2
   3-mercaptopyruvate + Sulfite -> Pyruvate + thiosulfate(2-)  (cytosol)
   Genes: WP_000815856.1 or IES_RS05655

24. O-succinylhomoserine lyase reversible, EC 4.2.99.9
   L-cysteine + O-Succinyl-L-homoserine <-> L-cystathionine + H+ + Succinate  (cytosol)
   Genes: WP_000103889.1 or IES_RS04910

25. cysteine synthase, EC 2.5.1.47
   O-Acetyl-L-serine + Hydrogen sulfide -> Acetate + L-cysteine + H+  (cytosol)
   Genes: 1053196.3.2242_5.peg or 1053196.3.3429_5.peg or 1053196.3.847_8.peg

26. O-succinylhomoserine lyase (H2S), irreversible, EC 4.2.99.9
   Hydrogen sulfide + O-Succinyl-L-homoserine -> H+ + L-homocysteine + Succinate  (cytosol)
   Genes: IES_RS24630

27. S-adenosylhomocysteine nucleosidase reversible, EC 3.2.2.9
   S-Adenosyl-L-homocysteine + H2O <-> Adenine + S-Ribosyl-L-homocysteine  (cytosol)
   Genes: (IES_RS31950 or IES_RS21915 or IES_RS04315) and (WP_002101023.1 or IES_RS31950 or IES_RS21915 or IES_RS04315 or WP_000859285.1)

28. S-ribosylhomocysteine cleavage enzyme, EC 4.4.1.21
   S-Ribosyl-L-homocysteine -> 4,5-dihydroxy-2,3-pentanedione + L-homocysteine  (cytosol)
   Genes: WP_001141371.1 or IES_RS02190

29. S-adenosyl-L-methionine:(S)-corytuberine N-methyltransferase
   S-Adenosyl-L-methionine + (S)-Corytuberine <-> S-Adenosyl-L-homocysteine + Magnoflorine  (cytosol)
   Genes: IES_RS19680 or WP_000444386.1

30. S-adenosyl-L-methionine:S-adenosyl-L-methionine 3-amino-3-carboxypropyltransferase
   3 S-Adenosyl-L-methionine <-> 3 5-Methylthioadenosine + 4 H+ + Nicotianamine  (cytosol)
   Genes: IES_RS16825 or WP_001103880.1 or IES_RS23855

31. homoserine O-trans-acetylase, EC 2.3.1.31
   Acetyl-CoA + L-homoserine <-> O-Acetyl-L-homoserine + CoA  (cytosol)
   Genes: 1053196.3.486.peg

32. homoserine O-succinyltransferase, EC 2.3.1.46
   L-homoserine + Succinyl-CoA -> CoA + O-Succinyl-L-homoserine  (cytosol)
   Genes: 1053196.3.3577.peg

33. O-succinylhomoserine lyase (elimination)
   H2O + O-Succinyl-L-homoserine -> 2-Oxobutanoate + H+ + Ammonium + Succinate  (cytosol)
   Genes: WP_000103889.1 or IES_RS04910

34. 3-Mercaptolactate:NAD+ Oxidoreductase, EC 1.1.1.27
   3-Mercaptolactate + NAD+ <-> H+ + 3-mercaptopyruvate + NADH  (cytosol)
   Genes: WP_000715351.1 or WP_000715321.1 or IES_RS00785 or WP_000820650.1 or IES_RS01785 or IES_RS16460

35. 3-Mercaptopyruvate Sulfurtransferase, EC 2.8.1.2
   hydrogen cyanide + 3-mercaptopyruvate -> H+ + Pyruvate + thiocyanate  (cytosol)
   Genes: IES_RS05655 or WP_000815856.1

36. RE3009C
   Phosphoadenosine phosphosulfate + Reduced thioredoxin -> 2 H+ + adenosine 3,5-bismonophosphate(4-) + Sulfite + Oxidized thioredoxin  (cytosol)
   Genes: IES_RS18605 and IES_RS18605

37. Serine acetyltransferase (EC 2.3.1.30)
   Acetyl-CoA + L-serine -> O-Acetyl-L-serine + CoA  (cytosol)
   Genes: 1053196.3.1262_3.peg or 1053196.3.5761_1.peg

38. L-Serine Ammonia-Lyase Ec:4.3.1.17
   L-serine -> Ammonium + Pyruvate  (cytosol)
   Genes: (IES_RS05545 or IES_RS32220) and (IES_RS05540 or IES_RS32225)